One subsystem of Path2Models BMID000000142209, a genome-scale metabolic model of Shimwellia blattae (strain ATCC 29907 / DSM 4481 / JCM 1650 / NBRC 105725 / CDC 9005-74): 31 reactions and 30 genes.
The model assigns no subsystems; reactions are grouped by the KEGG pathway of their KEGG reaction, so a group may be only a fragment of its pathway. Arrows are two-way because the pipeline did not curate directions.

reaction | equation | compartment | EC | gene rule | PMID
5-phosphoribosylamine:diphosphate phospho-alpha-D-ribosyltransferase (glutamate-amidating) | H2O + L-glutamine zwitterion + 5-phosphoribosyl diphosphate ⇌ diphosphate(3-) + 5-phosphonato-D-ribosylaminium(1-) + L-glutamate | intracellular | 2.4.2.14 | EBL_c12350 | -
hydrogen-carbonate:L-glutamine amido-ligase (ADP-forming, carbamate-phosphorylating) | H2O + 2 ATP + L-glutamine zwitterion + bicarbonate ⇌ 2 H(+) + carbamoyl phosphate(2-) + 2 ADP + L-glutamate + phosphate | intracellular | 6.3.5.5 | EBL_c33210 or EBL_c33220 | -
carbamoyl-phosphate:L-aspartate carbamoyltransferase | H(+) + N-carbamoyl-L-aspartate(2-) + phosphate ⇌ carbamoyl phosphate(2-) + L-aspartate(1-) | intracellular | 2.1.3.2 | EBL_c35050 or EBL_c35060 | -
IMP:L-aspartate ligase (GDP-forming) | H(+) + IMP(2-) + L-aspartate(1-) + GTP ⇌ 2 H(+) + GDP(2-) + N(6)-(1,2-dicarboxylatoethyl)-AMP(4-) + phosphate | intracellular | 6.3.4.4 | EBL_c35700 | -
N6-(1,2-dicarboxyethyl)AMP AMP-lyase (fumarate-forming) | AMP + fumarate(2-) ⇌ N(6)-(1,2-dicarboxylatoethyl)-AMP(4-) | intracellular | 4.3.2.2 | EBL_c23730 | -
L-aspartate:ammonia ligase (AMP-forming) | H(+) + diphosphate(3-) + AMP + L-asparagine zwitterion ⇌ NH4(+) + ATP + L-aspartate(1-) | intracellular | 6.3.1.1, 6.3.5.4 | EBL_c39680 or EBL_c23500 or EBL_c27020 or EBL_c34240 | -
L-aspartate:L-glutamine amido-ligase (AMP-forming) | H2O + ATP + L-glutamine zwitterion + L-aspartate(1-) ⇌ H(+) + diphosphate(3-) + AMP + L-asparagine zwitterion + L-glutamate | intracellular | 6.3.5.4 | EBL_c27020 or EBL_c23500 or EBL_c34240 or EBL_c39680 or EBL_c03640 or EBL_c03650 | -
L-Asparagine amidohydrolase | NH4(+) + L-aspartate(1-) ⇌ L-asparagine zwitterion + H2O | intracellular | 3.5.1.1, 3.5.1.38, 3.5.5.4 | EBL_c23500 or EBL_c34240 or EBL_c27020 or EBL_c39680 | -
L-Alanine:2-oxoglutarate aminotransferase | pyruvate + L-glutamate ⇌ 2-oxoglutarate + L-alanine zwitterion | intracellular | 2.6.1.2 | EBL_c12640 | -
L-Glutamate:NADP+ oxidoreductase (transaminating) | H(+) + 2-oxoglutarate + L-glutamine zwitterion + NADPH ⇌ NADP(+) + 2 L-glutamate | intracellular | 1.4.1.13 | EBL_c03640 or EBL_c03650 or EBL_c23450 or EBL_c27020 | -
L-glutamate:NAD+ oxidoreductase (transaminating) | H(+) + NADH(2-) + 2-oxoglutarate + L-glutamine zwitterion ⇌ NAD(+) + 2 L-glutamate | intracellular | 1.4.1.14 | EBL_c03640 or EBL_c03650 or EBL_c23450 or EBL_c27020 | -
L-Glutamate:NADP+ oxidoreductase (deaminating) | H2O + NADP(+) + L-glutamate ⇌ H(+) + NH4(+) + 2-oxoglutarate + NADPH | intracellular | 1.4.1.13, 1.4.1.2, 1.4.1.3, 1.4.1.4 | EBL_c23450 or EBL_c03640 or EBL_c03650 | -
4-aminobutanoate:2-oxoglutarate aminotransferase | 4-oxobutanoate + L-glutamate ⇌ 4-aminobutanoate + 2-oxoglutarate | intracellular | 2.6.1.19 | EBL_c03310 or EBL_c30550 | -
4-aminobutyrate transaminase (pyruvate dependent) | 4-oxobutanoate + L-alanine zwitterion ⇌ 4-aminobutanoate + pyruvate | intracellular | 2.6.1.-, 2.6.1.96 | EBL_c03310 or EBL_c30550 | -
L-Alanine:glyoxylate aminotransferase | pyruvate + glycine ⇌ L-alanine zwitterion + glyoxylate | intracellular | 2.6.1.44 | EBL_c12640 | -
L-Alanine:NAD+ oxidoreductase (deaminating) | H2O + L-alanine zwitterion + NAD(+) ⇌ H(+) + NADH(2-) + NH4(+) + pyruvate | intracellular | 1.4.1.1 | EBL_c12640 | -
Succinate-semialdehyde:NAD+ oxidoreductase | 2 H(+) + NADH(2-) + succinate(2-) ⇌ 4-oxobutanoate + H2O + NAD(+) | intracellular | 1.2.1.16, 1.2.1.24 | EBL_c19330 or EBL_c30560 | -
(S)-1-pyrroline-5-carboxylate:NAD+ oxidoreductase | 2 H2O + (S)-1-pyrroline-5-carboxylate + NAD(+) ⇌ H(+) + NADH(2-) + L-glutamate | intracellular | 1.5.1.-, 1.5.1.12 | EBL_c24520 | -
L-Glutamate:ammonia ligase (ADP-forming) | H(+) + L-glutamine zwitterion + ADP + phosphate ⇌ NH4(+) + ATP + L-glutamate | intracellular | 6.3.1.2 | EBL_c39360 or EBL_c16980 | -
L-Glutamine amidohydrolase | H2O + L-glutamine zwitterion ⇌ NH4(+) + L-glutamate | intracellular | 1.4.1.13, 1.4.7.1, 3.5.1.2, 3.5.1.38, 4.3.3.6, 6.3.5.4, 6.3.5.5 | EBL_c16980 or EBL_c39360 | -
(S)-1-pyrroline-5-carboxylate:NADP+ oxidoreductase | 2 H2O + (S)-1-pyrroline-5-carboxylate + NADP(+) ⇌ H(+) + NADPH + L-glutamate | intracellular | 1.5.1.12 | EBL_c24520 | -
L-glutamine:D-fructose-6-phosphate isomerase (deaminating) | L-glutamine zwitterion + beta-D-fructofuranose 6-phosphate(2-) ⇌ 2-ammonio-2-deoxy-D-glucopyranose 6-phosphate(1-) + L-glutamate | intracellular | 2.6.1.16 | EBL_c39840 or EBL_c23820 or EBL_c26980 | -
L-glutamate:NAD+ oxidoreductase (deaminating) | H2O + NAD(+) + L-glutamate ⇌ H(+) + NADH(2-) + NH4(+) + 2-oxoglutarate | intracellular | 1.4.1.2, 1.4.1.3, 1.4.1.4 | EBL_c23450 or EBL_c03640 or EBL_c03650 | -
L-Aspartate:2-oxoglutarate aminotransferase | oxaloacetate + L-glutamate ⇌ 2-oxoglutarate + L-aspartate(1-) | intracellular | 2.6.1.1 | EBL_c12640 | -
L-Aspartic acid:oxygen oxidoreductase (deaminating) | H2O + dioxygen + L-aspartate(1-) ⇌ NH4(+) + hydrogen peroxide + oxaloacetate | intracellular | 1.4.3.15, 1.4.3.16, 1.4.3.2 | EBL_c09890 | -
L-Aspartate ammonia-lyase | NH4(+) + fumarate(2-) ⇌ L-aspartate(1-) | intracellular | 3.5.1.38, 4.3.1.1 | EBL_c36030 | -
L-Citrulline:L-aspartate ligase (AMP-forming) | H(+) + diphosphate(3-) + AMP + (N(omega)-L-arginino)succinate(1-) ⇌ L-citrulline zwitterion + ATP + L-aspartate(1-) | intracellular | 6.3.4.5 | EBL_c04130 | -
L-alanine:oxaloacetate aminotransferase | pyruvate + L-aspartate(1-) ⇌ L-alanine zwitterion + oxaloacetate | intracellular | 2.6.1.12 | EBL_c12640 | -
Carbon-dioxide:ammonia ligase (ADP-forming,carbamate-phosphorylating) | 3 H(+) + carbamoyl phosphate(2-) + 2 ADP + phosphate ⇌ CO(2) + NH4(+) + H2O + 2 ATP | intracellular | 6.3.4.16 | EBL_c09270 | -
Succinate-semialdehyde:NADP+ oxidoreductase | 2 H(+) + succinate(2-) + NADPH ⇌ 4-oxobutanoate + H2O + NADP(+) | intracellular | 1.2.1.16, 1.2.1.79 | EBL_c19330 or EBL_c30560 | -
2-(Nomega-L-arginino)succinate arginine-lyase (fumarate-forming) | L-argininium(1+) + fumarate(2-) ⇌ (N(omega)-L-arginino)succinate(1-) | intracellular | 4.3.2.1 | EBL_c38460 | -

Subsystem: Alanine, aspartate and glutamate metabolism